One subsystem of ModelinRefCondition_dgdg182_9_12_c (bgoli/cbmpy-dev), a genome-scale metabolic model of an organism or community that the file does not name: 34 reactions.
The model file names no subsystems; reactions are grouped by the subsystem or pathway that their identifiers have in BiGG, VMH, KEGG or MetaCyc, so a group may be only a fragment of its pathway.

- 2 H+ + NADPH + L-1-Pyrroline-3-hydroxy-5-carboxylate <-> NADP+ + trans-4-Hydroxy-L-proline in the cytosol. L-hydroxyproline reductase (NADP) (EC 1.5.1.12, 1.5.1.2), no gene assigned.
- 2 H+ + NADH + L-1-Pyrroline-3-hydroxy-5-carboxylate <-> NAD+ + trans-4-Hydroxy-L-proline in the cytosol. L-hydroxyproline reductase (NAD) (EC 1.5.1.12, 1.5.1.2), no gene assigned.
- O2 + L-Proline + 2-Oxoglutarate <-> Succinate + CO2 + trans-4-Hydroxy-L-proline in the cytosol. L-Proline,2-oxoglutarate:oxygen oxidoreductase (4-hydroxylating) (ER) (EC 1.14.11, 1.14.11.2), no gene assigned.
- ATP + CO2 + Ammonium -> ADP + 2 H+ + Carbamoyl phosphate in the cytosol. Carbamate kinase, no gene assigned.
- Carbamoyl phosphate + Ornithine <-> H+ + Phosphate + L-Citrulline in the cytosol. ornithine carbamoyltransferase (EC 2.1.3.3), no gene assigned.
- ATP + L-Aspartate + L-Citrulline -> H+ + Diphosphate + AMP + N(omega)-(L-Arginino)succinate in the cytosol. argininosuccinate synthase (EC 6.3.4.5), no gene assigned.
- N(omega)-(L-Arginino)succinate <-> Fumarate + L-Arginine in the cytosol. argininosuccinate lyase (EC 4.3.2.1), no gene assigned.
- H+ + L-Arginine -> CO2 + Agmatine in the cytosol. arginine decarboxylase (EC 4.1.1.19), no gene assigned.
- H2O + Agmatine -> Putrescine + Urea in the cytosol. agmatinase (EC 3.5.3.11), no gene assigned.
- Putrescine + S-Adenosylmethioninamine -> H+ + 5-Methylthioadenosine + Spermidine in the cytosol. spermidine synthase (EC 2.5.1.16), no gene assigned.
- Phosphate + 5-Methylthioadenosine -> Adenine + 5-Methylthio-5-deoxy-D-ribose 1-phosphate in the cytosol. 5'-methylthioadenosine phosphorylase (EC 2.4.2.28), no gene assigned.
- 5-Methylthio-5-deoxy-D-ribose 1-phosphate -> 5-Methylthio-5-deoxy-D-ribulose 1-phosphate in the cytosol. 5-methylthioribose-1-phosphate isomerase (EC 5.3.1.23), no gene assigned.
- H2O + 4-Guanidinobutanamide -> Ammonium + 4-Guanidinobutanoate in the cytosol. amidase (EC 3.5.1.4), no gene assigned.
- 4-Guanidinobutanal + NAD+ + H2O <-> 4-Guanidinobutanoate + NADH + H+ in the cytosol. 4 Guanidinobutanoate (EC 1.2.1.54), no gene assigned.
- 4-Guanidinobutanoate + H2O -> 4-Aminobutanoate + Urea in the cytosol. 4-Guanidinobutanoate amidinohydrolase (EC 3.5.3.7), no gene assigned.
- 4-Aminobutanoate + 2-Oxoglutarate -> L-Glutamate + Succinic semialdehyde in the cytosol. 4-aminobutyrate transaminase (EC 2.6.1.19), no gene assigned.
- Acetyl-CoA + L-Glutamate -> H+ + N-Acetyl-L-glutamate + CoA in the cytosol. N-acetylglutamate synthase (EC 2.3.1.1), no gene assigned.
- ATP + N-Acetyl-L-glutamate -> ADP + N-Acetyl-L-glutamyl 5-phosphate in the cytosol. acetylglutamate kinase (EC 2.7.2.8), no gene assigned.
- NADP+ + Phosphate + N-Acetyl-L-glutamate 5-semialdehyde <-> H+ + NADPH + N-Acetyl-L-glutamyl 5-phosphate in the cytosol. N-acetyl-g-glutamyl-phosphate reductase (EC 1.2.1.38), no gene assigned.
- N2-Acetyl-L-ornithine + 2-Oxoglutarate <-> L-Glutamate + N-Acetyl-L-glutamate 5-semialdehyde in the cytosol. acetylornithine transaminase (EC 2.6.1.11), no gene assigned.
- ATP + L-Glutamate -> ADP + L-Glutamate 5-phosphate in the cytosol. glutamate 5-kinase (EC 2.7.2.11), no gene assigned.
- H+ + NADPH + L-Glutamate 5-phosphate -> NADP+ + Phosphate + L-Glutamate 5-semialdehyde in the cytosol. glutamate-5-semialdehyde dehydrogenase (EC 1.2.1.41), no gene assigned.
- L-Glutamate 5-semialdehyde -> H+ + H2O + 1-Pyrroline-5-carboxylate in the cytosol. L-glutamate 5-semialdehyde dehydratase (spontaneous), no gene assigned.
- 2 H+ + NADPH + 1-Pyrroline-5-carboxylate -> NADP+ + L-Proline in the cytosol. pyrroline-5-carboxylate reductase(nadph) (EC 1.5.1.2), no gene assigned.
- FAD [cytosol] + L-Proline [cytosol] -> H+ [cytosol] + FADH2 [extracellular space] + 1-Pyrroline-5-carboxylate [cytosol]. Proline dehydrogenase (EC 1.5.-.-, 1.5.99.8), no gene assigned.
- NAD+ + 2 H2O + 1-Pyrroline-5-carboxylate -> H+ + NADH + L-Glutamate in the cytosol. 1-pyrroline-5-carboxylate dehydrogenase (EC 1.2.1.88, 1.5.1.12), no gene assigned.
- 2 H+ + NADH + 1-Pyrroline-5-carboxylate -> NAD+ + L-Proline in the cytosol. pyrroline-5-carboxylate reductase(nadh) (EC 1.5.1.2, 1.5.99.8), no gene assigned.
- NAD+ + H2O + N4-Acetylaminobutanal -> 2 H+ + NADH + 4-Acetamidobutanoate in the cytosol. N4-Acetylaminobutanal_NAD+ oxidoreductase (EC 1.2.1.3), no gene assigned.
- 2-Oxoglutarate + Ornithine -> L-Glutamate + L-Glutamate 5-semialdehyde in the cytosol. ornithine transaminase (EC 2.6.1.13), no gene assigned.
- NAD+ + H2O + 4-Aminobutanal -> 2 H+ + NADH + 4-Aminobutanoate in the cytosol. Aminobutyraldehyde dehydrogenase (EC 1.2.1.-, 1.2.1.19, 1.2.1.3), no gene assigned.
- H+ + S-Adenosyl-L-methionine -> CO2 + S-Adenosylmethioninamine in the cytosol. adenosylmethionine decarboxylase (EC 4.1.1.50), no gene assigned.
- 2 ATP + H2O + Bicarbonate + L-Glutamine -> 2 ADP + 2 H+ + Phosphate + L-Glutamate + Carbamoyl phosphate in the cytosol. carbamoyl-phosphate synthase (glutamine-hydrolysing) (EC 6.3.5.5), no gene assigned.
- NAD+ + 2 H2O + L-1-Pyrroline-3-hydroxy-5-carboxylate -> H+ + NADH + L-erythro-4-Hydroxyglutamate in the cytosol. L-1-pyrroline-3-hydroxy-5-carboxylate dehydrogenase (EC 1.2.1.88, 1.5.1, 1.5.1.12), no gene assigned.
- 2-Oxoglutarate + L-erythro-4-Hydroxyglutamate -> L-Glutamate + 4-Hydroxy-2-oxoglutarate in the cytosol. L-erythro-4-Hydroxyglutamate_2-oxoglutarate aminotransferase (EC 2.6.1.23), no gene assigned.

Subsystem: Arginine and proline metabolism